Streptomycin biosynthesis - Haloquadratum walsbyi DSM 16790
KEGG pathway hwa00521
Organism: Haloquadratum walsbyi DSM 16790 (Prokaryotes > Archaea > Methanobacteriota > Haloquadratum)
Genes are placed on KEGG's reference pathway by orthology. The organism may not use every step.
Class: Metabolism > Biosynthesis of other secondary metabolites

Streptomycin is an aminocyclitol-aminoglycoside antibiotic produced by Streptomyces griseus. Streptomycin consists of aminocyclitol (streptidine), 6-deoxyhexose (streptose), and N-methyl-L-glucosamine moieties, which are formed by independent biosynthetic pathways. All of the moieties are derived from D-glucose. The streptidine moiety is synthesized via myo-inositol, which is then oxidized at C-1 and transaminated to give scyllo-inosamine. After phosphorylation, the compound is transamidinated by arginine. The same procedure is repeated at the C-3 position. The streptose moiety is made from D-glucose via a dTDP-glucose pathway. The exact biosynthetic route for the N-methyl-L-glucosamine moiety is unknown, though the biosynthetic gene cluster have been proposed.

[Reactions]
  D-Glucose 1-phosphate => dTDP-glucose. dTTP + D-Glucose 1-phosphate <=> Diphosphate + dTDP-glucose (R02328, EC 2.7.7.24). Catalysed by glucose-1-phosphate thymidylyltransferase: graD1 (HQ_1670A), aglF1 (HQ_2682A), graD3 (HQ_2989A), aglF2 (HQ_3507A); UDP-N-acetylglucosamine diphosphorylase / glucose-1-phosphate thymidylyltransferase / UDP-N-acetylgalactosamine diphosphorylase / glucosamine-1-phosphate N-acetyltransferase / galactosamine-1-phosphate N-acetyltransferase: graD4 (HQ_2992A).
  D-Glucose 1-phosphate <=> D-Glucose 6-phosphate (R08639, EC 5.4.2.2). Catalysed by phosphomannomutase / phosphoglucomutase: pmm1 (HQ_1024A).
  1D-myo-Inositol 3-phosphate => myo-Inositol. 1D-myo-Inositol 3-phosphate + H2O <=> myo-Inositol + Orthophosphate (R01187, EC 3.1.3.25). Catalysed by myo-inositol-1(or 4)-monophosphatase: suhB2 (HQ_1465A), suhB1 (HQ_2795A).
  D-Glucose => D-Glucose 6-phosphate. ATP + D-Glucose <=> ADP + D-Glucose 6-phosphate (R00299, EC 2.7.1.2). Catalysed by glucokinase: glcK (HQ_3108A).

[Compounds on the reference map, across all species]
D-Glucose; D-Glucose 6-phosphate; D-Glucose 1-phosphate; myo-Inositol; Streptomycin; dTDP-4-dehydro-beta-L-rhamnose; 2,4,6/3,5-Pentahydroxycyclohexanone; dTDP-glucose; Streptidine 6-phosphate; Streptomycin 6-phosphate; 1-Amino-1-deoxy-scyllo-inositol; Dihydrostreptomycin 6-phosphate; 1-Amino-1-deoxy-scyllo-inositol 4-phosphate; 1-Guanidino-1-deoxy-scyllo-inositol 4-phosphate; 1D-1-Guanidino-3-amino-1,3-dideoxy-scyllo-inositol; dTDP-L-rhamnose; dTDP-L-dihydrostreptose; 1D-myo-Inositol 3-phosphate; 1-Guanidino-1-deoxy-scyllo-inositol; 1D-1-Guanidino-1-deoxy-3-dehydro-scyllo-inositol; O-(1->4)-alpha-L-Dihydrostreptosyl-streptidine 6-phosphate; NDP-N-methyl-L-glucosamine; N1-Amidinostreptamine 6-phosphate; dTDP-4-oxo-6-deoxy-D-glucose
